Zeatin biosynthesis in Rickettsia prowazekii str. Dachau
Subsystem of Path2Models BMID000000140536, a genome-scale metabolic model of Rickettsia prowazekii str. Dachau. It holds 1 reaction and 1 gene.
The model assigns no subsystems; reactions are grouped by the KEGG pathway of their KEGG reaction, so a group may be only a fragment of its pathway. Arrows are two-way because the pipeline did not curate directions.

1. delta2-isopentenyl-diphosphate:tRNA isopentenyltransferase, EC 2.5.1.75, 2.5.1.8
   Dimethylallyl diphosphate + polynucleotide <-> diphosphate(3-) + tRNA containing 6-isopentenyladenosine  (intracellular)
   Genes: MA3_02480